One subsystem of AGORA 1.03 Prevotella bryantii C21a, a genome-scale metabolic model of Prevotella bryantii C21a: 12 reactions and 14 genes.

reaction | equation | compartment | EC | gene rule | PMID
3,4-Dihydroxy-2-butanone-4-phosphate synthase | D-ribulose 5-phosphate(2-) → 3,4-dihydroxy-2-butanone 4-phosphate + Formate + H+ | cytosol | 4.1.99.12 | (g.208709.CDS.1361 or g.208709.CDS.2475) and (g.208709.CDS.2475 or g.208709.CDS.1361) | -
riboflavin synthase | 4-(1-D-Ribitylamino)-5-aminouracil + 3,4-dihydroxy-2-butanone 4-phosphate → 6,7-Dimethyl-8-(1-D-ribityl)lumazine + 2 H2O + phosphate | cytosol | 2.5.1.78, 2.5.1.9 | g.208709.CDS.639 | -
riboflavin synthase | 2 6,7-Dimethyl-8-(1-D-ribityl)lumazine → 4-(1-D-Ribitylamino)-5-aminouracil + Riboflavin | cytosol | 2.5.1.9 | g.208709.CDS.1697 | -
flavin reductase (NAD) | H+ + NADH + Riboflavin → NAD+ + Reduced riboflavin | cytosol | 1.5.1.36, 1.5.1.41 | g.208709.CDS.653 | -
Riboflavin Kinase | ATP + Riboflavin → ADP + FMN + H+ | cytosol | 2.7.1.26 | g.208709.CDS.1980 and g.208709.CDS.1980 | -
FMN Adenylyltransferase | ATP + FMN + H+ → FAD + Diphosphate | cytosol | 2.7.7.2 | g.208709.CDS.1980 and g.208709.CDS.1980 | -
GTP cyclohydrolase II | GTP + 3 H2O → 2,5-Diamino-6-hydroxy-4-(5-phosphoribosylamino)-pyrimidine + Formate + 2 H+ + Diphosphate | cytosol | - | g.208709.CDS.2475 or g.208709.CDS.1361 | -
diaminohydroxyphosphoribosylaminopyrimidine deaminase | 2,5-Diamino-6-hydroxy-4-(5-phosphoribosylamino)-pyrimidine + H2O + H+ → 5-Amino-6-(5-phosphoribosylamino)uracil + Ammonium | cytosol | - | (g.208709.CDS.1651 and g.208709.CDS.1651) or g.208709.CDS.1612 | -
5-amino-6-(5-phosphoribosylamino)uracil reductase | 5-Amino-6-(5-phosphoribosylamino)uracil + H+ + NADPH → 5-Amino-6-(5-phosphoribitylamino)uracil + NADP+ | cytosol | 1.1.1.193 | g.208709.CDS.1651 or g.208709.CDS.1651 | -
pyrimidine phosphatase | 5-Amino-6-(5-phosphoribitylamino)uracil + H2O → 4-(1-D-Ribitylamino)-5-aminouracil + phosphate | cytosol | 3.1.3.-, 3.1.3.104 | unknown gene | -
GTP diphosphokinase | ATP + GTP → AMP + Guanosine 3-diphosphate 5-triphosphate + H+ | cytosol | 2.7.6.5 | g.208709.CDS.2216 or g.208709.CDS.798 | -
5-Nucleotidase (dTMP) | H2O + NMN → phosphate + N-Ribosylnicotinamide | cytosol | 3.1.3.35, 3.1.3.5, 3.1.3.89 | g.208709.CDS.1422 or g.208709.CDS.1616 or g.208709.CDS.1267 or g.208709.CDS.2419 | -

Genes: g.208709.CDS.1651, g.208709.CDS.1361, g.208709.CDS.2475, g.208709.CDS.1612, g.208709.CDS.653, g.208709.CDS.1980, g.208709.CDS.2216, g.208709.CDS.798, g.208709.CDS.1422, g.208709.CDS.1616, g.208709.CDS.1267, g.208709.CDS.2419, g.208709.CDS.639, g.208709.CDS.1697

Subsystem: Vitamin B2 metabolism